Pseudomonas_E_iridis_S37_bc32_testmultiplegenomes (TheMEMOLab/SalmonMicrobialGenomeAtlas_SMGA): Ubiquinone and other terpenoid-quinone biosynthesis
Organism: an organism or community that the file does not name
19 reactions and 8 genes.

1. Chorismate pyruvate lyase (CHRPL), EC 4.1.3.40
   chorismate => 4-hydroxybenzoate + Pyruvate  (cytosol)
   Genes: Pseudomonas_E_iridis_S37_bc32__testmultiplegenomes.RAST.CDS.5083

2. Hydroxybenzoate octaprenyltransferase (HBZOPT), EC 2.5.1.39
   4-hydroxybenzoate + all-trans-Octaprenyl diphosphate => 3-Octaprenyl-4-hydroxybenzoate + Diphosphate  (cytosol)
   Genes: Pseudomonas_E_iridis_S37_bc32__testmultiplegenomes.RAST.CDS.5082

3. Octaprenyl-hydroxybenzoate decarboxylase (OPHBDC), EC 4.1.1.98
   3-Octaprenyl-4-hydroxybenzoate + H+ => 2-Octaprenylphenol + CO2  (cytosol)
   Genes: Pseudomonas_E_iridis_S37_bc32__testmultiplegenomes.RAST.CDS.5276

4. R04987 (NOPHMO)
   2-Octaprenylphenol + H+ + NADPH + O2 => 2-Octaprenyl-6-hydroxyphenol + H2O + NADP+  (cytosol)
   Genes: Pseudomonas_E_iridis_S37_bc32__testmultiplegenomes.RAST.CDS.5291

5. 2-octaprenyl-6-hydroxyphenol methylase (OHPHM), EC 2.1.1.222
   2-Octaprenyl-6-hydroxyphenol + S-Adenosyl-L-methionine => 2-Octaprenyl-6-methoxyphenol + S-Adenosyl-L-homocysteine + H+  (cytosol)
   Genes: Pseudomonas_E_iridis_S37_bc32__testmultiplegenomes.RAST.CDS.900 or Pseudomonas_E_iridis_S37_bc32__testmultiplegenomes.RAST.CDS.900

6. 2-octaprenyl-6-methoxyphenol hydroxylase (anaerobic) (OMPHHX3)
   2-Octaprenyl-6-methoxyphenol + 2 ATP + 3 H2O + NAD+ => 2-Octaprenyl-6-methoxy-1,4-benzoquinol + 2 ADP + 3 H+ + NADH + 2 phosphate  (cytosol)

7. 2-Octaprenyl-6-methoxy-benzoquinol methylase (OMBZLM), EC 2.1.1.201
   2-Octaprenyl-6-methoxy-1,4-benzoquinol + S-Adenosyl-L-methionine => 2-Octaprenyl-3-methyl-6-methoxy- 1,4-benzoquinol + S-Adenosyl-L-homocysteine + H+  (cytosol)
   Genes: Pseudomonas_E_iridis_S37_bc32__testmultiplegenomes.RAST.CDS.4553

8. 2-Octaprenyl-3-methyl-6-methoxy-1,4-benzoquinol hydroxylase (anaerobic) (OMMBLHX3)
   2-Octaprenyl-3-methyl-6-methoxy- 1,4-benzoquinol + 2 ATP + 3 H2O + NAD+ => 2-Octaprenyl-3-methyl-5-hydroxy-6-methoxy-1,4-benzoquinol + 2 ADP + 3 H+ + NADH + 2 phosphate  (cytosol)

9. 3-Dimethylubiquinonol 3-methyltransferase (DMQMT), EC 2.1.1.64
   2-Octaprenyl-3-methyl-5-hydroxy-6-methoxy-1,4-benzoquinol + S-Adenosyl-L-methionine => S-Adenosyl-L-homocysteine + H+ + Ubiquinol-8  (cytosol)
   Genes: Pseudomonas_E_iridis_S37_bc32__testmultiplegenomes.RAST.CDS.900

10. 3-demethylubiquinone-9 3-o-methyltransferase (DMQMT2)
   S-Adenosyl-L-methionine + 2-Octaprenyl-3-methyl-5-hydroxy-6-methoxy-1,4-benzoquinone <=> S-Adenosyl-L-homocysteine + Ubiquinone-8  (cytosol)
   Genes: Pseudomonas_E_iridis_S37_bc32__testmultiplegenomes.RAST.CDS.900 or Pseudomonas_E_iridis_S37_bc32__testmultiplegenomes.RAST.CDS.900

11. rxn03396 (R04989)
   2-Octaprenyl-6-methoxyphenol + NADPH + O2 => 2-Octaprenyl-6-methoxy-1,4-benzoquinone + H2O + H+ + NADP+  (cytosol)
   Genes: Pseudomonas_E_iridis_S37_bc32__testmultiplegenomes.RAST.CDS.5289

12. 2-Octaprenylphenol hydroxylase (anaerobic) (OPHHX3)
   2-Octaprenylphenol + 2 ATP + 3 H2O + NAD+ => 2-Octaprenyl-6-hydroxyphenol + 2 ADP + 3 H+ + NADH + 2 phosphate  (cytosol)

13. isochorismate synthase (ICHORS), EC 5.4.4.2
   chorismate <=> Isochorismate  (cytosol)

14. 2-succinyl-6-hydroxy-2,4-cyclohexadiene-1-carboxylate synthase (SHCHCS)
   Isochorismate + Succinic semialdehyde => 2-Succinyl-6-hydroxy-2,4-cyclohexadiene-1-carboxylate + Pyruvate  (cytosol)

15. O-succinylbenzoate-CoA synthase (SUCBZS), EC 4.2.1.113
   2-Succinyl-6-hydroxy-2,4-cyclohexadiene-1-carboxylate => H2O + o-Succinylbenzoate  (cytosol)

16. o-succinylbenzoate-CoA ligase (SUCBZL), EC 6.2.1.26
   ATP + CoA + o-Succinylbenzoate => AMP + Diphosphate + O-Succinylbenzoyl-CoA  (cytosol)
   Genes: Pseudomonas_E_iridis_S37_bc32__testmultiplegenomes.RAST.CDS.5904

17. naphthoate synthase (NPHS), EC 4.1.3.36
   O-Succinylbenzoyl-CoA => CoA + 1,4-Dihydroxy-2-naphthoate  (cytosol)

18. 1,4-dihydroxy-2-naphthoate octaprenyltransferase (DHNAOT4), EC 2.5.1.74
   1,4-Dihydroxy-2-naphthoate + H+ + all-trans-Octaprenyl diphosphate => 2-Demethylmenaquinol 8 + CO2 + Diphosphate  (cytosol)

19. S-adenosylmethione:2-demthylmenaquinole methyltransferase (menaquinone 8) (AMMQLT8), EC 2.1.1.163
   2-Demethylmenaquinol 8 + S-Adenosyl-L-methionine => S-Adenosyl-L-homocysteine + H+ + Menaquinol 8  (cytosol)